# Degradation of flavonoids - Alteromonas mediterranea DE1
KEGG pathway amaa00946
Organism: Alteromonas mediterranea DE1 (Prokaryotes > Bacteria > other Gammaproteobacteria > Alteromonas)
The steps and any description are KEGG's general ones. This genome's genes are matched to them by orthology.
Class: Metabolism > Biosynthesis of other secondary metabolites

Flavonoids are polyphenolic compounds with the C6-C3-C6 skeleton structure. Natural flavonoids, including their O-glycoside and C-glycoside forms, are synthesized as plant secondary metabolites and thus ubiquitously found in foods of plant origin. Because of the potential health benefits of dietary flavonoids, there has been much interest in characterizing the involvement of gut microbiome and identifying key metabolites and their interactions. For example, equol metabolized from soy products is known to have estrogenic activity.

## Reactions
  Daidzin => Daidzein. Daidzin + H2O <=> Daidzein + beta-D-Glucose (R13051, EC 3.2.1.21). Catalysed by beta-glucosidase: amad1_18980, amad1_19790; beta-glucosidase: amad1_18990.
  Genistin => Genistein. Genistin + H2O <=> Genistein + beta-D-Glucose (R13052, EC 3.2.1.21). Catalysed by beta-glucosidase: amad1_18980, amad1_19790; beta-glucosidase: amad1_18990.
  Isoquercitrin => Quercetin. Isoquercitrin + H2O <=> Quercetin + beta-D-Glucose (R13065, EC 3.2.1.21). Catalysed by beta-glucosidase: amad1_18980, amad1_19790; beta-glucosidase: amad1_18990.
  Naringenin 7-O-beta-D-glucoside => Naringenin. Naringenin 7-O-beta-D-glucoside + H2O <=> Naringenin + beta-D-Glucose (R13081, EC 3.2.1.21). Catalysed by beta-glucosidase: amad1_18980, amad1_19790; beta-glucosidase: amad1_18990.
